Chloroalkane and chloroalkene degradation in Pseudomonas putida KT2440
Subsystem of RA12 (SystemsBioinformatics/pub-data), a genome-scale metabolic model of Pseudomonas putida KT2440. It holds 7 reactions and 7 genes.

- H2O + NAD+ + Formaldehyde ⇌ NADH + Formate + H+ in the system. Formaldehyde:NAD+ oxidoreductase (EC 1.2.1.46), encoded by PP_0328. Included by getKEGGModelFromOrganism (without HMMs)
- NAD+ + trans-3-Chloro-2-propene-1-ol ⇌ NADH + H+ + trans-3-Chloroallyl aldehyde in the system. trans-3-Chloro-2-propene-1-ol:NAD+ oxidoreductase (EC 1.1.1.1), encoded by PP_1616 or PP_3839 or PP_2803. Included by getKEGGModelFromOrganism (without HMMs)
- H2O + trans-3-Chloroallyl aldehyde ⇌ 2 H+ + trans-3-Chloroacrylic acid in the system. rxn03552 (EC 1.2.1.3), encoded by PP_5258. Included by getKEGGModelFromOrganism (without HMMs)
- NAD+ + cis-3-Chloro-2-propene-1-ol ⇌ NADH + H+ + cis-3-Chloroallyl aldehyde in the system. cis-3-chloro-2-propene-1-ol:NAD+ oxidoreductase (EC 1.1.1.1), encoded by PP_1616 or PP_3839 or PP_2803. Included by getKEGGModelFromOrganism (without HMMs)
- H2O + cis-3-Chloroallyl aldehyde ⇌ 2 H+ + cis-3-Chloroacrylic acid in the system. rxn06890 (EC 1.2.1.3), encoded by PP_5258. Included by getKEGGModelFromOrganism (without HMMs)
- 2 Ferricytochrome c + 2-Chloroethanol ⇌ 2 H+ + 2 Ferrocytochrome c + Chloroacetaldehyde in the system. 2-chloroethanol:cytochrome c oxidoreductase (EC 1.1.2.8), encoded by PP_2674 or PP_2679. Included by getKEGGModelFromOrganism (without HMMs)
- H2O + NAD+ + Chloroacetaldehyde ⇌ NADH + H+ + Chloroacetic acid in the system. Chloroacetaldehyde:NAD+ oxidoreductase (EC 1.2.1.3), encoded by PP_5258. Included by getKEGGModelFromOrganism (without HMMs)